Generated by homology with MetaCyc database (JunGeng/Microbiota-D3): L-methionine biosynthesis IV (archaea)
Organism: an organism or community that the file does not name
3 reactions and 4 genes.

1. cob(I)alamin-dependent methionine synthase (HOMOCYSMETB12-RXN), EC 2.1.1.13
   5-METHYL-THF-GLU-N + L-homocysteine → L-methionine + H4PteGlun  (system)
   Genes: YP_007824325.1

2. aspartate kinase;aspartokinase (ASPARTATEKIN-RXN), EC 2.7.2.4
   ATP + L-aspartate → ADP + L-aspartyl-4-phosphate  (system)
   Genes: YP_007822734.1 or YP_007823578.1

3. aspartate semialdehyde dehydrogenase;aspartate-beta-semialdehyde dehydrogenase;aspartate-semialdehyde dehydrogenase (ASPARTATE-SEMIALDEHYDE-DEHYDROGENASE-RXN), EC 1.2.1.11
   L-aspartate 4-semialdehyde + NADP+ + phosphate ⇌ L-aspartyl-4-phosphate + NADPH + H+  (system)
   Genes: YP_007824795.1